# Cardiolipin Biosynthesis CL(8:0/13:0/22:0/i-22:0) (SMP0305600, PW311244)

Organism: Mus musculus
Category: Metabolite Pathway / Metabolic
Propagated by homology from SMP0227714

## Description
Cardiolipin (CL) is an important component of the inner mitochondrial membrane where it constitutes about 20% of the total lipid composition. It is essential for the optimal function of numerous enzymes that are involved in mitochondrial energy metabolism (Wikipedia). Cardiolipin biosynthesis occurs mainly in the mitochondria, but there also exists an alternative synthesis route for CDP-diacylglycerol that takes place in the endoplasmic reticulum. This second route may supplement this pathway. All membrane-localized enzymes are coloured dark green in the image. First, dihydroxyacetone phosphate (or glycerone phosphate) from glycolysis is used by the cytosolic enzyme glycerol-3-phosphate dehydrogenase [NAD(+)] to synthesize sn-glycerol 3-phosphate. Second, the mitochondrial outer membrane enzyme glycerol-3-phosphate acyltransferase esterifies an acyl-group to the sn-1 position of sn-glycerol 3-phosphate to form 1-acyl-sn-glycerol 3-phosphate (lysophosphatidic acid or LPA). Third, the enzyme 1-acyl-sn-glycerol-3-phosphate acyltransferase converts LPA into phosphatidic acid (PA or 1,2-diacyl-sn-glycerol 3-phosphate) by esterifying an acyl-group to the sn-2 position of the glycerol backbone. PA is then transferred to the inner mitochondrial membrane to continue cardiolipin synthesis. Fourth, magnesium-dependent phosphatidate cytidylyltransferase catalyzes the conversion of PA into CDP-diacylglycerol. Fifth, CDP-diacylglycerol--glycerol-3-phosphate 3-phosphatidyltransferase synthesizes phosphatidylglycerophosphate (PGP). Sixth, phosphatidylglycerophosphatase and protein-tyrosine phosphatase dephosphorylates PGP to form phosphatidylglycerol (PG). Last, cardiolipin synthase catalyzes the synthesis of cardiolipin by transferring a phosphatidyl group from a second CDP-diacylglycerol to PG. It requires a divalent metal cation cofactor.

## References
PMID 3027100, PMID 3755721, PMID 3015943